formate to nitrite electron transfer in an organism or community that the file does not name
Subsystem of agita_genomic (mishakula-group/Dechloromonas_agitata_GSM), a genome-scale metabolic model of an organism or community that the file does not name. It holds 7 reactions and 4 genes.

- 2 Cytochrome c3+-e0 [extracellular] + Ubiquinol-8-e0 [extracellular] -> 2 H+-c0 [cytosol] + 2 Cytochrome c2+-e0 [extracellular] + Ubiquinone-8-e0 [extracellular]. ubiquinol---cytochrome-c reductase (EC 7.1.1.8, 1.10.2.2), encoded by NZ_KI912532_1_1839419_1840012 or NZ_KI912532_1_1840082_1841311 or NZ_KI912532_1_2366740_2366252.
- 8 H+-c0 + Nitrite-c0 + 6 Cytochrome c2+-c0 -> 2 H2O-c0 + 6 Cytochrome c3+-c0 + NH3-c0 in the cytosol. ammonia:ferricytochrome-c oxidoreductase (EC 1.7.2.2), encoded by NZ_KI912532_1_946801_945485.
- 2 Cytochrome c3+-c0 + QH2 -> 2 H+-c0 + 2 Cytochrome c2+-c0 + Q in the cytosol. Ubiquinol:ferricytochrome-c oxidoreductase (EC 7.1.1.8, 1.10.2.2), encoded by NZ_KI912532_1_1839419_1840012 or NZ_KI912532_1_1840082_1841311 or NZ_KI912532_1_2366740_2366252.
- H+-c0 [cytosol] + 2 Cytochrome c3+-c0 [cytosol] + mql7 [cytosol] <-> 2 Cytochrome c2+-c0 [cytosol] + 3 H+-e0 [extracellular] + Menaquinone 7-c0 [cytosol]. cytochrome-c reductase (menaquinol 7: 3 protons) (EC 7.1.1.8, 1.10.2.2), encoded by NZ_KI912532_1_1839419_1840012 or NZ_KI912532_1_1840082_1841311 or NZ_KI912532_1_2366740_2366252.
- 2 H+-c0 [cytosol] + Nitrite-c0 [cytosol] + 3 methymenaquinol 7 [extracellular] -> 2 H2O-c0 [cytosol] + NH3-c0 [cytosol] + 3 methylmenaquinone 7 [extracellular]. Nitrite Reductase (EC 1.7.2.2), encoded by NZ_KI912532_1_946801_945485.
- 2 H+-c0 [cytosol] + Nitrite-c0 [cytosol] + 3 mql7 [extracellular] -> 2 H2O-c0 [cytosol] + NH3-c0 [cytosol] + 3 Menaquinone 7-e0 [extracellular]. Nitrite Reductase (EC 1.7.2.2), encoded by NZ_KI912532_1_946801_945485.
- 2 Cytochrome c3+-c0 [cytosol] + Ubiquinol-8-c0 [cytosol] -> 2 Cytochrome c2+-c0 [cytosol] + 2 H+-e0 [extracellular] + Ubiquinone-8-c0 [cytosol]. cytochrome-c reductase (ubiquinol8: 4 protons translocated) (EC 7.1.1.8, 1.10.2.2), encoded by NZ_KI912532_1_1839419_1840012 or NZ_KI912532_1_1840082_1841311 or NZ_KI912532_1_2366740_2366252.